One subsystem of AGORA2 Staphylococcus aureus M1016, a genome-scale metabolic model of Staphylococcus aureus M1016, version 2.01: 3 reactions and 3 genes.

reaction | equation | compartment | EC | gene rule | PMID
L-arabinitol:NADP oxidoreductase | L-arabinitol + Nicotinamide adenine dinucleotide phosphate <-> L-arabinose + proton + Nicotinamide adenine dinucleotide phosphate - reduced | cytosol | 1.1.1.21 | U57_RS05210 or U57_RS10585 | -
L-ribulose-5-phosphate 3-epimerase | L-Ribulose 5-phosphate <-> L-Xylulose 5-phosphate | cytosol | 5.1.3.22, 5.-.-.- | 1158710.3.752_38.peg | -
UDPglucoseNAD+ oxidoreductase | Water + 2 Nicotinamide adenine dinucleotide + UDPglucose <-> 3 proton + 2 Nicotinamide adenine dinucleotide - reduced + UDP-D-glucuronate | cytosol | 1.1.1.22 | - | -

Genes: U57_RS05210, U57_RS10585, 1158710.3.752_38.peg

Subsystem: Pentose and glucuronate interconversions